One subsystem of Lactobacillus kimchicus JCM 15530 (Tjmoutinho/Lactobacillus), a genome-scale metabolic model of Secundilactobacillus kimchicus JCM 15530: 4 reactions and 2 genes.
The model file names no subsystems; reactions are grouped by the subsystem or pathway that their identifiers have in BiGG, VMH, KEGG or MetaCyc, so a group may be only a fragment of its pathway.

1. rxn07266, EC 2.7.8.2
   CDPcholine + 1-Alkyl-2-acylglycerol <-> CMP + H+ + 1-Radyl-2-acyl-sn-glycero-3-phosphocholine  (cytosol)
   Genes: 1302272_._5_._peg_._1559

2. rxn07261, EC 2.7.8.1
   CMP + 2 H+ + Plasmenylethanolamine <-> CDPethanolamine + 1-Alkenyl-2-acylglycerol  (cytosol)
   Genes: 1302272_._5_._peg_._478

3. CDPethanolamine:1-alkyl-2-acylglycerol ethanolaminephosphotransferase, EC 2.7.8.1
   CDPethanolamine + 1-Alkyl-2-acylglycerol <-> CMP + 2 H+ + 1-Alkyl-2-acylglycerophosphoethanolamine  (cytosol)
   Genes: 1302272_._5_._peg_._478

4. CDP-choline:1-alkyl-2-acetylglycerol cholinephosphotransferase, EC 2.7.8.2
   CDPcholine + 1-Alkyl-2-acetyl-sn-glycerol <-> CMP + H+ + 2-Acetyl-1-alkyl-sn-glycero-3-phosphocholine  (cytosol)
   Genes: 1302272_._5_._peg_._1559

Subsystem: Ether lipid metabolism